1406431.0 (lanl/friendlyNets): 6-hydroxymethyl-dihydropterin diphosphate biosynthesis II (Methanocaldococcus)
Organism: Massilia sp. WF1
3 reactions.
The model file names no subsystems; reactions are grouped by the subsystem or pathway that their identifiers have in BiGG, VMH, KEGG or MetaCyc, so a group may be only a fragment of its pathway.

1. GTP cyclohydrolase IV, EC 3.5.4.39
   H2O + GTP -> PPi + Formate + 2 H+ + (4R)-4-[(S)-(2-amino-4-oxo-3,4,7,8-tetrahydropteridin-6-yl)(hydroxy)methyl]-1,3,2-dioxaphospholan-2-olate 2-oxide  (cytosol)

2. 7,8-dihydroneopterin 2',3'-cyclic phosphate 2'-phosphodiesterase
   (4R)-4-[(S)-(2-amino-4-oxo-3,4,7,8-tetrahydropteridin-6-yl)(hydroxy)methyl]-1,3,2-dioxaphospholan-2-olate 2-oxide + H2O -> (1S,2R)-1-(2-amino-4-oxo-3,4,7,8-tetrahydropteridin-6-yl)-1,3-dihydroxypropan-2-yl phosphate + H+  (cytosol)

3. RXN-12358, EC 3.6.1.-
   H2O + (1S,2R)-1-(2-amino-4-oxo-3,4,7,8-tetrahydropteridin-6-yl)-1,3-dihydroxypropan-2-yl phosphate -> Phosphate + Dihydroneopterin  (cytosol)